blankName (saracardoso/Metabolic_Models): Carnitine shuttle (endoplasmic reticular)
Organism: Homo sapiens
131 reactions and 7 genes.

- CoA + O-acetylcarnitine <=> acetyl-CoA + L-carnitine in the endoplasmic reticulum. MAR02780 (EC 2.3.1.7), encoded by CRAT. PMID 14598172, 2351134, 6361812, 8132483. KEGG R02396; MetaNetX MNXR96926.
- L-carnitine [cytosol] + O-acetylcarnitine [endoplasmic reticulum] <=> L-carnitine [endoplasmic reticulum] + O-acetylcarnitine [cytosol]. MAR02778, encoded by SLC22A5. PMID 14598172, 18406340, 6361812, 8132483, 1735445, 1988962, 2351134, 2355017, 7892212. MetaNetX MNXR96898.
- (9E)-tetradecenoyl-CoA + L-carnitine => CoA + tetradecenoylcarnitine(5) in the endoplasmic reticulum. MAR02794 (EC 2.3.1.7), encoded by CRAT. Closed in the default model.
- L-carnitine [cytosol] + tetradecenoylcarnitine(5) [endoplasmic reticulum] => L-carnitine [endoplasmic reticulum] + tetradecenoylcarnitine(5) [cytosol]. MAR02793, encoded by SLC22A5. Closed in the default model.
- (7Z)-tetradecenoyl-CoA + L-carnitine => CoA + tetradecenoylcarnitine(7) in the endoplasmic reticulum. MAR02796 (EC 2.3.1.7), encoded by CRAT. Closed in the default model.
- L-carnitine [cytosol] + tetradecenoylcarnitine(7) [endoplasmic reticulum] => L-carnitine [endoplasmic reticulum] + tetradecenoylcarnitine(7) [cytosol]. MAR02795, encoded by SLC22A5. Closed in the default model.
- 5-tetradecenoyl-CoA + L-carnitine => CoA + tetradecenoylcarnitine(9) in the endoplasmic reticulum. MAR02798 (EC 2.3.1.7), encoded by CRAT. Closed in the default model.
- L-carnitine [cytosol] + tetradecenoylcarnitine(9) [endoplasmic reticulum] => L-carnitine [endoplasmic reticulum] + tetradecenoylcarnitine(9) [cytosol]. MAR02797, encoded by SLC22A5. Closed in the default model.
- 7-hexadecenoyl-CoA + L-carnitine => CoA + hexadecenoylcarnitine(9) in the endoplasmic reticulum. MAR02806 (EC 2.3.1.7), encoded by CRAT. Closed in the default model.
- hexadecenoylcarnitine(9) [endoplasmic reticulum] + L-carnitine [cytosol] => hexadecenoylcarnitine(9) [cytosol] + L-carnitine [endoplasmic reticulum]. MAR02805, encoded by SLC22A5. Closed in the default model.
- (10Z)-heptadecenoyl-CoA + L-carnitine => CoA + heptadecenoylcarnitine(7) in the endoplasmic reticulum. MAR02814 (EC 2.3.1.7), encoded by CRAT. Closed in the default model.
- heptadecenoylcarnitine(7) [endoplasmic reticulum] + L-carnitine [cytosol] => heptadecenoylcarnitine(7) [cytosol] + L-carnitine [endoplasmic reticulum]. MAR02813, encoded by SLC22A5. Closed in the default model.
- 9-heptadecenoyl-CoA + L-carnitine => CoA + heptadecenoylcarnitine(8) in the endoplasmic reticulum. MAR02816 (EC 2.3.1.7), encoded by CRAT. Closed in the default model.
- heptadecenoylcarnitine(8) [endoplasmic reticulum] + L-carnitine [cytosol] => heptadecenoylcarnitine(8) [cytosol] + L-carnitine [endoplasmic reticulum]. MAR02815, encoded by SLC22A5. Closed in the default model.
- L-carnitine [cytosol] + stearoylcarnitine [endoplasmic reticulum] <=> L-carnitine [endoplasmic reticulum] + stearoylcarnitine [cytosol]. MAR02817, encoded by SLC22A5.
- CoA + stearoylcarnitine <=> L-carnitine + stearoyl-CoA in the endoplasmic reticulum. MAR02819 (EC 2.3.1.7), encoded by CRAT.
- (13Z)-octadecenoyl-CoA + L-carnitine => CoA + octadecenoylcarnitine(5) in the endoplasmic reticulum. MAR02822 (EC 2.3.1.7), encoded by CRAT. Closed in the default model.
- L-carnitine [cytosol] + octadecenoylcarnitine(5) [endoplasmic reticulum] => L-carnitine [endoplasmic reticulum] + octadecenoylcarnitine(5) [cytosol]. MAR02821, encoded by SLC22A5. Closed in the default model.
- L-carnitine [endoplasmic reticulum] + L-oleoylcarnitine [cytosol] => L-carnitine [cytosol] + L-oleoylcarnitine [endoplasmic reticulum]. MAR02825, encoded by SLC22A5. PMID 14598172, 18406340, 6361812, 8132483, 1735445, 1988962, 2351134, 2355017, 7892212. Closed in the default model.
- L-carnitine [cytosol] + malonyl-carnitin [endoplasmic reticulum] => L-carnitine [endoplasmic reticulum] + malonyl-carnitin [cytosol]. MAR02783, encoded by SLC25A20 or SLC25A29. PMID 14598172, 18406340, 6361812, 8132483, 1735445, 1988962, 2351134, 2355017, 7892212. MetaNetX MNXR105420. Closed in the default model.
- (9E)-octadecenoylcarnitine [cytosol] + L-carnitine [endoplasmic reticulum] => (9E)-octadecenoylcarnitine [endoplasmic reticulum] + L-carnitine [cytosol]. MAR02829, encoded by SLC22A5. Closed in the default model.
- (9E)-octadecenoylcarnitine + CoA => (9E)-octadecenoyl-CoA + L-carnitine in the endoplasmic reticulum. MAR02830 (EC 2.3.1.7), encoded by CRAT. Closed in the default model.
- (7Z)-octadecenoyl-CoA + L-carnitine => CoA + octadecenoylcarnitine(11) in the endoplasmic reticulum. MAR02832 (EC 2.3.1.7), encoded by CRAT. Closed in the default model.
- L-carnitine [cytosol] + octadecenoylcarnitine(11) [endoplasmic reticulum] => L-carnitine [endoplasmic reticulum] + octadecenoylcarnitine(11) [cytosol]. MAR02831, encoded by SLC22A5. Closed in the default model.
- (6Z,9Z)-octadecadienoylcarnitine [cytosol] + L-carnitine [endoplasmic reticulum] => (6Z,9Z)-octadecadienoylcarnitine [endoplasmic reticulum] + L-carnitine [cytosol]. MAR02833, encoded by SLC22A5. Closed in the default model.
- (6Z,9Z)-octadecadienoylcarnitine + CoA => (6Z,9Z)-octadecadienoyl-CoA + L-carnitine in the endoplasmic reticulum. MAR02834 (EC 2.3.1.7), encoded by CRAT. Closed in the default model.
- (11Z)-eicosenoyl-CoA + L-carnitine => CoA + eicosenoylcarnitine(9) in the endoplasmic reticulum. MAR02840 (EC 2.3.1.7), encoded by CRAT. Closed in the default model.
- eicosenoylcarnitine(9) [endoplasmic reticulum] + L-carnitine [cytosol] => eicosenoylcarnitine(9) [cytosol] + L-carnitine [endoplasmic reticulum]. MAR02839, encoded by SLC22A5. Closed in the default model.
- 9-eicosenoyl-CoA + L-carnitine => CoA + eicosenoylcarnitine(11) in the endoplasmic reticulum. MAR02842 (EC 2.3.1.7), encoded by CRAT. Closed in the default model.
- eicosenoylcarnitine(11) [endoplasmic reticulum] + L-carnitine [cytosol] => eicosenoylcarnitine(11) [cytosol] + L-carnitine [endoplasmic reticulum]. MAR02841, encoded by SLC22A5. Closed in the default model.
- (13Z)-eicosenoyl-CoA + L-carnitine => CoA + eicosenoylcarnitine(7) in the endoplasmic reticulum. MAR02844 (EC 2.3.1.7), encoded by CRAT. Closed in the default model.
- eicosenoylcarnitine(7) [endoplasmic reticulum] + L-carnitine [cytosol] => eicosenoylcarnitine(7) [cytosol] + L-carnitine [endoplasmic reticulum]. MAR02843, encoded by SLC22A5. Closed in the default model.
- (8Z,11Z)-eicosadienoylcarnitine [cytosol] + L-carnitine [endoplasmic reticulum] => (8Z,11Z)-eicosadienoylcarnitine [endoplasmic reticulum] + L-carnitine [cytosol]. MAR02845, encoded by SLC22A5. Closed in the default model.
- dodecanoylcarnitine [endoplasmic reticulum] + L-carnitine [cytosol] => dodecanoylcarnitine [cytosol] + L-carnitine [endoplasmic reticulum]. MAR02787, encoded by SLC22A5. Closed in the default model.
- (8Z,11Z)-eicosadienoyl-CoA + L-carnitine => (8Z,11Z)-eicosadienoylcarnitine + CoA in the endoplasmic reticulum. MAR02846 (EC 2.3.1.7), encoded by CRAT. Closed in the default model.
- (5Z,8Z,11Z)-eicosatrienoylcarnitine [cytosol] + L-carnitine [endoplasmic reticulum] => (5Z,8Z,11Z)-eicosatrienoylcarnitine [endoplasmic reticulum] + L-carnitine [cytosol]. MAR02847, encoded by SLC22A5. Closed in the default model.
- L-carnitine [cytosol] + tridecanoylcarnitine [endoplasmic reticulum] => L-carnitine [endoplasmic reticulum] + tridecanoylcarnitine [cytosol]. MAR02789, encoded by SLC22A5. Closed in the default model.
- (5Z,8Z,11Z)-eicosatrienoyl-CoA + L-carnitine => (5Z,8Z,11Z)-eicosatrienoylcarnitine + CoA in the endoplasmic reticulum. MAR02848 (EC 2.3.1.7), encoded by CRAT. Closed in the default model.
- (13Z)-docosenoyl-CoA + L-carnitine => CoA + docosenoylcarnitine in the endoplasmic reticulum. MAR02854 (EC 2.3.1.7), encoded by CRAT. Closed in the default model.
- docosenoylcarnitine [endoplasmic reticulum] + L-carnitine [cytosol] => docosenoylcarnitine [cytosol] + L-carnitine [endoplasmic reticulum]. MAR02853, encoded by SLC22A5. Closed in the default model.
- (11Z)-docosenoyl-CoA + L-carnitine => CoA + docosenoylcarnitine(11) in the endoplasmic reticulum. MAR02856 (EC 2.3.1.7), encoded by CRAT. Closed in the default model.
- docosenoylcarnitine(11) [endoplasmic reticulum] + L-carnitine [cytosol] => docosenoylcarnitine(11) [cytosol] + L-carnitine [endoplasmic reticulum]. MAR02855, encoded by SLC22A5. Closed in the default model.
- (6Z,9Z,12Z,15Z)-octadecatetraenoylcarnitine [cytosol] + L-carnitine [endoplasmic reticulum] <=> (6Z,9Z,12Z,15Z)-octadecatetraenoylcarnitine [endoplasmic reticulum] + L-carnitine [cytosol]. MAR02861, encoded by SLC22A5.
- (6Z,9Z,12Z,15Z)-octadecatetraenoyl-CoA + L-carnitine <=> (6Z,9Z,12Z,15Z)-octadecatetraenoylcarnitine + CoA in the endoplasmic reticulum. MAR02862 (EC 2.3.1.7), encoded by CRAT.
- L-carnitine [cytosol] + tetradecanoylcarnitine [endoplasmic reticulum] => L-carnitine [endoplasmic reticulum] + tetradecanoylcarnitine [cytosol]. MAR02791, encoded by SLC22A5. Closed in the default model.
- (8Z,11Z,14Z,17Z)-eicosatetraenoylcarnitine [cytosol] + L-carnitine [endoplasmic reticulum] => (8Z,11Z,14Z,17Z)-eicosatetraenoylcarnitine [endoplasmic reticulum] + L-carnitine [cytosol]. MAR02863, encoded by SLC22A5. Closed in the default model.
- L-carnitine [cytosol] + pentadecanoylcarnitine [endoplasmic reticulum] => L-carnitine [endoplasmic reticulum] + pentadecanoylcarnitine [cytosol]. MAR02799, encoded by SLC22A5. Closed in the default model.
- (8Z,11Z,14Z,17Z)-eicosatetraenoyl-CoA + L-carnitine => (8Z,11Z,14Z,17Z)-eicosatetraenoylcarnitine + CoA in the endoplasmic reticulum. MAR02864 (EC 2.3.1.7), encoded by CRAT. Closed in the default model.
- (5Z,8Z,11Z,14Z,17Z)-eicosapentaenoylcarnitine [cytosol] + L-carnitine [endoplasmic reticulum] <=> (5Z,8Z,11Z,14Z,17Z)-eicosapentaenoylcarnitine [endoplasmic reticulum] + L-carnitine [cytosol]. MAR02865, encoded by SLC22A5.
- (5Z,8Z,11Z,14Z,17Z)-eicosapentaenoyl-CoA + L-carnitine <=> (5Z,8Z,11Z,14Z,17Z)-eicosapentaenoylcarnitine + CoA in the endoplasmic reticulum. MAR02866 (EC 2.3.1.7), encoded by CRAT.
- L-carnitine [cytosol] + L-palmitoylcarnitine [endoplasmic reticulum] => L-carnitine [endoplasmic reticulum] + L-palmitoylcarnitine [cytosol]. MAR02801, encoded by SLC22A5. PMID 14598172, 18406340, 6361812, 8132483, 1735445, 1988962, 2351134, 2355017, 7892212, 9399886. MetaNetX MNXR105417. Closed in the default model.
- (7Z,10Z,13Z,16Z,19Z)-docosapentaenoylcarnitine [cytosol] + L-carnitine [endoplasmic reticulum] => (7Z,10Z,13Z,16Z,19Z)-docosapentaenoylcarnitine [endoplasmic reticulum] + L-carnitine [cytosol]. MAR02867, encoded by SLC22A5. Closed in the default model.
- L-carnitine [cytosol] + palmitoleoyl-carnitine [endoplasmic reticulum] => L-carnitine [endoplasmic reticulum] + palmitoleoyl-carnitine [cytosol]. MAR02807, encoded by SLC22A5. PMID 14598172, 18406340, 6361812, 8132483, 1735445, 1988962, 2351134, 2355017, 7892212. MetaNetX MNXR105418. Closed in the default model.
- (7Z,10Z,13Z,16Z,19Z)-docosapentaenoyl-CoA + L-carnitine => (7Z,10Z,13Z,16Z,19Z)-docosapentaenoylcarnitine + CoA in the endoplasmic reticulum. MAR02868 (EC 2.3.1.7), encoded by CRAT. Closed in the default model.
- (4Z,7Z,10Z,13Z,16Z,19Z)-docosahexaenoyl-CoA + L-carnitine => CoA + docosahexaenoylcarnitine in the endoplasmic reticulum. MAR02870 (EC 2.3.1.7), encoded by CRAT. Closed in the default model.
- docosahexaenoylcarnitine [endoplasmic reticulum] + L-carnitine [cytosol] => docosahexaenoylcarnitine [cytosol] + L-carnitine [endoplasmic reticulum]. MAR02869, encoded by SLC22A5. Closed in the default model.
- (11Z,14Z,17Z)-eicosatrienoylcarnitine [cytosol] + L-carnitine [endoplasmic reticulum] => (11Z,14Z,17Z)-eicosatrienoylcarnitine [endoplasmic reticulum] + L-carnitine [cytosol]. MAR02871, encoded by SLC22A5. Closed in the default model.
- heptadecanoylcarnitine [endoplasmic reticulum] + L-carnitine [cytosol] => heptadecanoylcarnitine [cytosol] + L-carnitine [endoplasmic reticulum]. MAR02811, encoded by SLC22A5. Closed in the default model.
- (11Z,14Z,17Z)-eicosatrienoyl-CoA + L-carnitine => (11Z,14Z,17Z)-eicosatrienoylcarnitine + CoA in the endoplasmic reticulum. MAR02872 (EC 2.3.1.7), encoded by CRAT. Closed in the default model.
- 13,16,19-docosatrienoylcarnitine [cytosol] + L-carnitine [endoplasmic reticulum] => 13,16,19-docosatrienoylcarnitine [endoplasmic reticulum] + L-carnitine [cytosol]. MAR02873, encoded by SLC22A5. Closed in the default model.
- L-carnitine [cytosol] + octadecenoylcarnitine(7) [endoplasmic reticulum] => L-carnitine [endoplasmic reticulum] + octadecenoylcarnitine(7) [cytosol]. MAR02823, encoded by SLC22A5. Closed in the default model.
- 13,16,19-docosatrienoyl-CoA + L-carnitine => 13,16,19-docosatrienoylcarnitine + CoA in the endoplasmic reticulum. MAR02874 (EC 2.3.1.7), encoded by CRAT. Closed in the default model.
- 10,13,16,19-docosatetraenoylcarnitine [cytosol] + L-carnitine [endoplasmic reticulum] => 10,13,16,19-docosatetraenoylcarnitine [endoplasmic reticulum] + L-carnitine [cytosol]. MAR02875, encoded by SLC22A5. Closed in the default model.
- L-carnitine [cytosol] + nonadecanoylcarnitine [endoplasmic reticulum] => L-carnitine [endoplasmic reticulum] + nonadecanoylcarnitine [cytosol]. MAR02835, encoded by SLC22A5. Closed in the default model.
- 10,13,16,19-docosatetraenoyl-CoA + L-carnitine => 10,13,16,19-docosatetraenoylcarnitine + CoA in the endoplasmic reticulum. MAR02876 (EC 2.3.1.7), encoded by CRAT. Closed in the default model.
- 12,15,18,21-tetracosatetraenoylcarnitine [cytosol] + L-carnitine [endoplasmic reticulum] => 12,15,18,21-tetracosatetraenoylcarnitine [endoplasmic reticulum] + L-carnitine [cytosol]. MAR02878, encoded by SLC22A5. Closed in the default model.
- eicosanoylcarnitine [endoplasmic reticulum] + L-carnitine [cytosol] => eicosanoylcarnitine [cytosol] + L-carnitine [endoplasmic reticulum]. MAR02837, encoded by SLC22A5. Closed in the default model.
- 12,15,18,21-tetracosatetraenoyl-CoA + L-carnitine => 12,15,18,21-tetracosatetraenoylcarnitine + CoA in the endoplasmic reticulum. MAR02879 (EC 2.3.1.7), encoded by CRAT. Closed in the default model.
- (7Z,10Z,13Z,16Z)-docosatetraenoyl-CoA + L-carnitine => CoA + ocosatetraenoylcarnitine in the endoplasmic reticulum. MAR02897 (EC 2.3.1.7), encoded by CRAT. Closed in the default model.
- L-carnitine [cytosol] + ocosatetraenoylcarnitine [endoplasmic reticulum] => L-carnitine [endoplasmic reticulum] + ocosatetraenoylcarnitine [cytosol]. MAR02896, encoded by SLC22A5. Closed in the default model.
- (4Z,7Z,10Z,13Z,16Z)-docosapentaenoylcarnitine [cytosol] + L-carnitine [endoplasmic reticulum] => (4Z,7Z,10Z,13Z,16Z)-docosapentaenoylcarnitine [endoplasmic reticulum] + L-carnitine [cytosol]. MAR02898, encoded by SLC22A5. Closed in the default model.
- heneicosanoylcarnitine [endoplasmic reticulum] + L-carnitine [cytosol] => heneicosanoylcarnitine [cytosol] + L-carnitine [endoplasmic reticulum]. MAR02849, encoded by SLC22A5. Closed in the default model.
- (4Z,7Z,10Z,13Z,16Z)-docosapentaenoyl-CoA + L-carnitine => (4Z,7Z,10Z,13Z,16Z)-docosapentaenoylcarnitine + CoA in the endoplasmic reticulum. MAR02899 (EC 2.3.1.7), encoded by CRAT. Closed in the default model.
- (11Z,14Z)-eicosadienoyl-CoA + L-carnitine => CoA + eicosadienoylcarnitine in the endoplasmic reticulum. MAR02901 (EC 2.3.1.7), encoded by CRAT. Closed in the default model.
- eicosadienoylcarnitine [endoplasmic reticulum] + L-carnitine [cytosol] => eicosadienoylcarnitine [cytosol] + L-carnitine [endoplasmic reticulum]. MAR02900, encoded by SLC22A5. Closed in the default model.
- (13Z,16Z)-docosadienoylcarnitine [cytosol] + L-carnitine [endoplasmic reticulum] => (13Z,16Z)-docosadienoylcarnitine [endoplasmic reticulum] + L-carnitine [cytosol]. MAR02902, encoded by SLC22A5. Closed in the default model.
- docosanoylcarnitine [endoplasmic reticulum] + L-carnitine [cytosol] => docosanoylcarnitine [cytosol] + L-carnitine [endoplasmic reticulum]. MAR02851, encoded by SLC22A5. Closed in the default model.
- (13Z,16Z)-docosadienoyl-CoA + L-carnitine => (13Z,16Z)-docosadienoylcarnitine + CoA + H+ in the endoplasmic reticulum. MAR02903 (EC 2.3.1.7), encoded by CRAT. Closed in the default model.
- 10,13,16-docosatrienoylcarnitine [cytosol] + L-carnitine [endoplasmic reticulum] => 10,13,16-docosatrienoylcarnitine [endoplasmic reticulum] + L-carnitine [cytosol]. MAR02904, encoded by SLC22A5. Closed in the default model.
- L-carnitine [cytosol] + octadecatrienoylcarnitine [endoplasmic reticulum] => L-carnitine [endoplasmic reticulum] + octadecatrienoylcarnitine [cytosol]. MAR02857, encoded by SLC22A5. Closed in the default model.
- 10,13,16-docosatrienoyl-CoA + L-carnitine => 10,13,16-docosatrienoylcarnitine + CoA in the endoplasmic reticulum. MAR02905 (EC 2.3.1.7), encoded by CRAT. Closed in the default model.
- (15Z)-tetracosenoylcarnitine [cytosol] + L-carnitine [endoplasmic reticulum] => (15Z)-tetracosenoylcarnitine [endoplasmic reticulum] + L-carnitine [cytosol]. MAR02913, encoded by SLC22A5. Closed in the default model.
- L-carnitine [cytosol] + linoleic-carnitine [endoplasmic reticulum] => L-carnitine [endoplasmic reticulum] + linoleic-carnitine [cytosol]. MAR02880, encoded by SLC22A5. MetaNetX MNXR105419. Closed in the default model.
- (15Z)-tetracosenoyl-CoA + L-carnitine => (15Z)-tetracosenoylcarnitine + CoA in the endoplasmic reticulum. MAR02914 (EC 2.3.1.7), encoded by CRAT. Closed in the default model.
- (9Z,12Z,15Z,18Z,21Z)-tetracosapentaenoylcarnitine [cytosol] + L-carnitine [endoplasmic reticulum] => (9Z,12Z,15Z,18Z,21Z)-tetracosapentaenoylcarnitine [endoplasmic reticulum] + L-carnitine [cytosol]. MAR02922, encoded by SLC22A5. Closed in the default model.
- gamma-linolenoylcarnitine [endoplasmic reticulum] + L-carnitine [cytosol] => gamma-linolenoylcarnitine [cytosol] + L-carnitine [endoplasmic reticulum]. MAR02884, encoded by SLC22A5. Closed in the default model.
- (9Z,12Z,15Z,18Z,21Z)-tetracosapentaenoyl-CoA + L-carnitine => (9Z,12Z,15Z,18Z,21Z)-tetracosapentaenoylcarnitine + CoA in the endoplasmic reticulum. MAR02923 (EC 2.3.1.7), encoded by CRAT. Closed in the default model.
- (9Z,12Z,15Z,18Z)-tetracosatetraenoylcarnitine [cytosol] + L-carnitine [endoplasmic reticulum] => (9Z,12Z,15Z,18Z)-tetracosatetraenoylcarnitine [endoplasmic reticulum] + L-carnitine [cytosol]. MAR02925, encoded by SLC22A5. Closed in the default model.
- eicosatrienoylcarnitine [endoplasmic reticulum] + L-carnitine [cytosol] => eicosatrienoylcarnitine [cytosol] + L-carnitine [endoplasmic reticulum]. MAR02888, encoded by SLC22A5. Closed in the default model.
- (9Z,12Z,15Z,18Z)-tetracosatetraenoyl-CoA + L-carnitine => (9Z,12Z,15Z,18Z)-tetracosatetraenoylcarnitine + CoA in the endoplasmic reticulum. MAR02926 (EC 2.3.1.7), encoded by CRAT. Closed in the default model.
- (6Z,9Z,12Z,15Z,18Z)-tetracosapentaenoylcarnitine [cytosol] + L-carnitine [endoplasmic reticulum] => (6Z,9Z,12Z,15Z,18Z)-tetracosapentaenoylcarnitine [endoplasmic reticulum] + L-carnitine [cytosol]. MAR02928, encoded by SLC22A5. Closed in the default model.
- arachidonyl-carnitine [endoplasmic reticulum] + L-carnitine [cytosol] => arachidonyl-carnitine [cytosol] + L-carnitine [endoplasmic reticulum]. MAR02892, encoded by SLC22A5. MetaNetX MNXR105421. Closed in the default model.
- (6Z,9Z,12Z,15Z,18Z)-tetracosapentaenoyl-CoA + L-carnitine => (6Z,9Z,12Z,15Z,18Z)-tetracosapentaenoylcarnitine + CoA in the endoplasmic reticulum. MAR02929 (EC 2.3.1.7), encoded by CRAT. Closed in the default model.
- (6Z,9Z,12Z,15Z,18Z,21Z)-tetracosahexaenoylcarnitine [cytosol] + L-carnitine [endoplasmic reticulum] => (6Z,9Z,12Z,15Z,18Z,21Z)-tetracosahexaenoylcarnitine [endoplasmic reticulum] + L-carnitine [cytosol]. MAR02931, encoded by SLC22A5. Closed in the default model.
- L-carnitine [cytosol] + tricosanoylcarnitine [endoplasmic reticulum] => L-carnitine [endoplasmic reticulum] + tricosanoylcarnitine [cytosol]. MAR02907, encoded by SLC22A5. Closed in the default model.
- (6Z,9Z,12Z,15Z,18Z,21Z)-tetracosahexaenoyl-CoA + L-carnitine => (6Z,9Z,12Z,15Z,18Z,21Z)-tetracosahexaenoylcarnitine + CoA in the endoplasmic reticulum. MAR02932 (EC 2.3.1.7), encoded by CRAT. Closed in the default model.
- CoA + tricosanoylcarnitine => L-carnitine + tricosanoyl-CoA in the cytosol. MAR02906 (EC 2.3.1.21), encoded by CPT1A or CPT1C or CPT1B. Closed in the default model.
- L-carnitine [cytosol] + tetracosanoylcarnitine [endoplasmic reticulum] => L-carnitine [endoplasmic reticulum] + tetracosanoylcarnitine [cytosol]. MAR02910, encoded by SLC22A5. Closed in the default model.
- CoA + tetracosanoylcarnitine => L-carnitine + tetracosanoyl-CoA in the cytosol. MAR02909 (EC 2.3.1.21), encoded by CPT1A or CPT1C or CPT1B. Closed in the default model.
- (15Z)-tetracosenoyl-CoA + L-carnitine => (15Z)-tetracosenoylcarnitine + CoA in the cytosol. MAR02912 (EC 2.3.1.21), encoded by CPT1A or CPT1C or CPT1B. Closed in the default model.
- hexacosanoylcarnitine [endoplasmic reticulum] + L-carnitine [cytosol] => hexacosanoylcarnitine [cytosol] + L-carnitine [endoplasmic reticulum]. MAR02916, encoded by SLC22A5. Closed in the default model.
- CoA + hexacosanoylcarnitine => hexacosanoyl-CoA + L-carnitine in the cytosol. MAR02915 (EC 2.3.1.21), encoded by CPT1A or CPT1C or CPT1B. Closed in the default model.
- hexacosenoylcarnitine [endoplasmic reticulum] + L-carnitine [cytosol] => hexacosenoylcarnitine [cytosol] + L-carnitine [endoplasmic reticulum]. MAR02919, encoded by SLC22A5. Closed in the default model.
- CoA + hexacosenoylcarnitine => hexacosenoyl-CoA + L-carnitine in the cytosol. MAR02918 (EC 2.3.1.21), encoded by CPT1A or CPT1C or CPT1B. Closed in the default model.
- (9Z,12Z,15Z,18Z,21Z)-tetracosapentaenoyl-CoA + L-carnitine <=> (9Z,12Z,15Z,18Z,21Z)-tetracosapentaenoylcarnitine + CoA in the cytosol. MAR02921 (EC 2.3.1.21), encoded by CPT1A or CPT1C or CPT1B.
- (9Z,12Z,15Z,18Z)-tetracosatetraenoyl-CoA + L-carnitine <=> (9Z,12Z,15Z,18Z)-tetracosatetraenoylcarnitine + CoA in the cytosol. MAR02924 (EC 2.3.1.21), encoded by CPT1A or CPT1C or CPT1B.
- (6Z,9Z,12Z,15Z,18Z)-tetracosapentaenoyl-CoA + L-carnitine <=> (6Z,9Z,12Z,15Z,18Z)-tetracosapentaenoylcarnitine + CoA in the cytosol. MAR02927 (EC 2.3.1.21), encoded by CPT1A or CPT1C or CPT1B.
- (6Z,9Z,12Z,15Z,18Z,21Z)-tetracosahexaenoyl-CoA + L-carnitine => (6Z,9Z,12Z,15Z,18Z,21Z)-tetracosahexaenoylcarnitine + CoA in the cytosol. MAR02930 (EC 2.3.1.21), encoded by CPT1A or CPT1C or CPT1B. Closed in the default model.
- CoA + L-oleoylcarnitine => L-carnitine + oleoyl-CoA in the endoplasmic reticulum. MAR02827 (EC 2.3.1.7), encoded by CRAT. PMID 1735445, 1988962, 2355017, 6361812, 7892212. Closed in the default model.
- CoA + malonyl-carnitin => L-carnitine + malonyl-CoA in the endoplasmic reticulum. MAR02785 (EC 2.3.1.7), encoded by CRAT. PMID 1735445, 1988962, 2355017, 6361812, 7892212. KEGG R01923; MetaNetX MNXR105343, MNXR107232. Closed in the default model.
- CoA + dodecanoylcarnitine => lauroyl-CoA + L-carnitine in the endoplasmic reticulum. MAR02788 (EC 2.3.1.7), encoded by CRAT. Closed in the default model.
- CoA + tridecanoylcarnitine => L-carnitine + tridecanoyl-CoA in the endoplasmic reticulum. MAR02790 (EC 2.3.1.7), encoded by CRAT. Closed in the default model.
- CoA + tetradecanoylcarnitine => L-carnitine + myristoyl-CoA in the endoplasmic reticulum. MAR02792 (EC 2.3.1.7), encoded by CRAT. Closed in the default model.
- CoA + pentadecanoylcarnitine => L-carnitine + pentadecanoyl-CoA in the endoplasmic reticulum. MAR02800 (EC 2.3.1.7), encoded by CRAT. Closed in the default model.
- CoA + L-palmitoylcarnitine => L-carnitine + palmitoyl-CoA in the endoplasmic reticulum. MAR02803 (EC 2.3.1.7), encoded by CRAT. PMID 1735445, 1988962, 2355017, 6361812, 7892212, 7711730. KEGG R01923; MetaNetX MNXR107232, MNXR96384. Closed in the default model.
- CoA + palmitoleoyl-carnitine => L-carnitine + palmitoleoyl-CoA in the endoplasmic reticulum. MAR02809 (EC 2.3.1.7), encoded by CRAT. PMID 1735445, 1988962, 2355017, 6361812, 7892212. KEGG R01923; MetaNetX MNXR107232, MNXR96387. Closed in the default model.
- CoA + heptadecanoylcarnitine => heptadecanoyl-CoA + L-carnitine in the endoplasmic reticulum. MAR02812 (EC 2.3.1.7), encoded by CRAT. Closed in the default model.
- CoA + octadecenoylcarnitine(7) => cis-vaccenoyl-CoA + L-carnitine in the endoplasmic reticulum. MAR02824 (EC 2.3.1.7), encoded by CRAT. Closed in the default model.
- CoA + nonadecanoylcarnitine => L-carnitine + nonadecanoyl-CoA in the endoplasmic reticulum. MAR02836 (EC 2.3.1.7), encoded by CRAT. Closed in the default model.
- CoA + eicosanoylcarnitine => eicosanoyl-CoA + L-carnitine in the endoplasmic reticulum. MAR02838 (EC 2.3.1.7), encoded by CRAT. Closed in the default model.
- CoA + heneicosanoylcarnitine => heneicosanoyl-CoA + L-carnitine in the endoplasmic reticulum. MAR02850 (EC 2.3.1.7), encoded by CRAT. Closed in the default model.
- CoA + docosanoylcarnitine => docosanoyl-CoA + L-carnitine in the endoplasmic reticulum. MAR02852 (EC 2.3.1.7), encoded by CRAT. Closed in the default model.
- CoA + octadecatrienoylcarnitine => L-carnitine + linolenoyl-CoA in the endoplasmic reticulum. MAR02859 (EC 2.3.1.7), encoded by CRAT. Closed in the default model.
- CoA + linoleic-carnitine => L-carnitine + linoleoyl-CoA in the endoplasmic reticulum. MAR02882 (EC 2.3.1.7), encoded by CRAT. KEGG R01923; MetaNetX MNXR101105, MNXR107232. Closed in the default model.
- CoA + gamma-linolenoylcarnitine => gamma-linolenoyl-CoA + L-carnitine in the endoplasmic reticulum. MAR02886 (EC 2.3.1.7), encoded by CRAT. Closed in the default model.
- CoA + eicosatrienoylcarnitine => dihomo-gamma-linolenoyl-CoA + L-carnitine in the endoplasmic reticulum. MAR02890 (EC 2.3.1.7), encoded by CRAT. Closed in the default model.
- arachidonyl-carnitine + CoA => arachidonyl-CoA + L-carnitine in the endoplasmic reticulum. MAR02894 (EC 2.3.1.7), encoded by CRAT. KEGG R01923; MetaNetX MNXR107232, MNXR96400. Closed in the default model.
- CoA + tricosanoylcarnitine => L-carnitine + tricosanoyl-CoA in the endoplasmic reticulum. MAR02908 (EC 2.3.1.7), encoded by CRAT. Closed in the default model.
- CoA + tetracosanoylcarnitine => L-carnitine + tetracosanoyl-CoA in the endoplasmic reticulum. MAR02911 (EC 2.3.1.7), encoded by CRAT. Closed in the default model.
- CoA + hexacosanoylcarnitine => hexacosanoyl-CoA + L-carnitine in the endoplasmic reticulum. MAR02917 (EC 2.3.1.7), encoded by CRAT. Closed in the default model.
- CoA + hexacosenoylcarnitine => hexacosenoyl-CoA + L-carnitine in the endoplasmic reticulum. MAR02920 (EC 2.3.1.7), encoded by CRAT. Closed in the default model.

Genes: SLC22A5, CRAT, SLC25A20, SLC25A29, CPT1A, CPT1C, CPT1B